Path2Models BMID000000141035: Butanoate metabolism
Organism: Helicobacter pylori ELS37
5 reactions and 10 genes.
The model assigns no subsystems; reactions are grouped by the KEGG pathway of their KEGG reaction, so a group may be only a fragment of its pathway. Arrows are two-way because the pipeline did not curate directions.

1. succinyl-CoA:acetoacetate CoA-transferase (MNXR3946_i), EC 2.8.3.5
   acetoacetate + succinyl-CoA(5-) ⇌ acetoacetyl-CoA(4-) + succinate(2-)  (intracellular)
   Genes: HPELS_03045 or HPELS_03050

2. Acetyl-CoA:acetyl-CoA C-acetyltransferase (MNXR341_i), EC 2.3.1.16, 2.3.1.9
   CoA + acetoacetyl-CoA(4-) ⇌ 2 acetyl-CoA(4-)  (intracellular)
   Genes: HPELS_03040

3. pyruvate:ferredoxin 2-oxidoreductase (CoA-acetylating) (MNXR56605_i), EC 1.2.7.-, 1.2.7.1
   H(+) + CO(2) + reduced ferredoxin + acetyl-CoA(4-) ⇌ CoA + oxidized ferredoxin + pyruvate  (intracellular)
   Genes: HPELS_01115 or HPELS_01120 or HPELS_01125 or HPELS_01130

4. Acetyl-CoA:formate C-acetyltransferase (MNXR4175_i), EC 1.97.1.4, 2.3.1.54
   CoA + pyruvate ⇌ acetyl-CoA(4-) + formate  (intracellular)
   Genes: HPELS_01115 or HPELS_01120 or HPELS_01125 or HPELS_01130

5. Succinate:ubiquinone oxidoreductase (MNXR35686_i), EC 1.3.5.1
   succinate(2-) + Ubiquinone ⇌ Ubiquinol + fumarate(2-)  (intracellular)
   Genes: HPELS_05820 or HPELS_05825 or HPELS_05830